AGORA2 Shigella flexneri 4343 70: Phenylalanine metabolism
Organism: Shigella flexneri 4343 70
15 reactions and 19 genes.

- trans-Cinnamate + H+ + NADH + O2 -> cis-3-(3-carboxyethenyl)-3,5-cyclohexadiene-1,2-diol + NAD+ in the cytosol. Cinnamate dioxygenase (EC 1.14.12.19, 1.14.12.-), encoded by SF434370_RS08065 or SF434370_RS08060.
- cis-3-(3-carboxyethenyl)-3,5-cyclohexadiene-1,2-diol + NAD+ -> 2,3-dihydroxicinnamic acid + H+ + NADH in the cytosol. 2,3-dihydroxycinnamate dehydrogenase (EC 1.3.1.87), encoded by SF434370_RS08050.
- D-Erythrose 4-phosphate + H2O + Phosphoenolpyruvate -> 2-Dehydro-3-deoxy-D-arabino-heptonate 7-phosphate + phosphate in the cytosol. 3-deoxy-D-arabino-heptulosonate 7-phosphate synthetase (EC 4.1.2.15), encoded by (SF434370_RS07695 or SF434370_RS15940 or SF434370_RS18270) and unknown genes.
- 2-Dehydro-3-deoxy-D-arabino-heptonate 7-phosphate -> 3-Dehydroquinate + phosphate in the cytosol. 3-dehydroquinate synthase (EC 4.2.3.4), encoded by SF434370_RS01595.
- 3-Dehydroquinate -> 3-Dehydroshikimate + H2O in the cytosol. 3-dehydroquinate dehydratase, irreversible (EC 4.2.1.10), encoded by SF434370_RS11055.
- 3-Dehydroshikimate + H+ + NADPH <-> NADP+ + Shikimate in the cytosol. shikimate dehydrogenase (EC 1.1.1.25), encoded by SF434370_RS01165 or SF434370_RS11060.
- ATP + Shikimate -> ADP + H+ + Shikimate 5-phosphate in the cytosol. shikimate kinase (EC 2.7.1.71), encoded by 766160.3.4308_1.peg or 766160.3.509_3.peg.
- Phosphoenolpyruvate + Shikimate 5-phosphate <-> 5-O-(1-Carboxyvinyl)-3-phosphoshikimate + phosphate in the cytosol. 3-phosphoshikimate 1-carboxyvinyltransferase (EC 2.5.1.19), encoded by 766160.3.1132_6.peg.
- 5-O-(1-Carboxyvinyl)-3-phosphoshikimate -> chorismate + phosphate in the cytosol. chorismate synthase (EC 4.2.3.5), encoded by 766160.3.2465.peg.
- chorismate -> Prephenate in the cytosol. chorismate mutase (EC 5.4.99.5), encoded by 766160.3.2786_10_13.peg or 766160.3.2787_10_23.peg.
- L-Arogenate + Oxaloacetate <-> L-aspartate + Prephenate in the cytosol. L-arogenate:2-oxoglutarate aminotransferase (EC 2.6.1.57), encoded by 766160.3.3472_16.peg.
- H+ + Prephenate -> CO2 + H2O + keto-phenylpyruvate in the cytosol. prephenate dehydratase (EC 4.2.1.51), encoded by 766160.3.2786_10_13.peg.
- 2-Oxoglutarate + L-phenylalanine <-> L-glutamate + keto-phenylpyruvate in the cytosol. Phenylalanine Transaminase (EC 2.6.1.1, 2.6.1.42, 2.6.1.5, 2.6.1.57, 2.6.1.58, 2.6.1.9), encoded by 766160.3.3472_16.peg.
- H+ + NADH + O2 + Phenylpropanoate -> cis-3-(3-carboxyethyl)-3,5-cyclohexadiene-1,2-diol + NAD+ in the cytosol. Phenylpropanoate Dioxygenase (EC 1.14.12.19), encoded by SF434370_RS08065 or SF434370_RS08060 or (SF434370_RS08045 and SF434370_RS08055).
- cis-3-(3-carboxyethyl)-3,5-cyclohexadiene-1,2-diol + NAD+ -> 3-(2,3-Dihydroxyphenyl)propanoate + H+ + NADH in the cytosol. 2,3-dihydroxyphenylpropionate dehydrogenase (EC 1.3.1.87), encoded by SF434370_RS08050.

Genes: 766160.3.2786_10_13.peg, 766160.3.2787_10_23.peg, 766160.3.2465.peg, SF434370_RS08065, SF434370_RS08060, SF434370_RS07695, SF434370_RS15940, SF434370_RS18270, SF434370_RS08050, SF434370_RS01595, SF434370_RS11055, 766160.3.3472_16.peg, SF434370_RS08045, SF434370_RS08055, 766160.3.1132_6.peg, SF434370_RS01165, SF434370_RS11060, 766160.3.4308_1.peg, 766160.3.509_3.peg